One subsystem of AGORA2 Escherichia coli B171, a genome-scale metabolic model of Escherichia coli B171, version 2.01: 5 reactions and 6 genes.

reaction | equation | compartment | EC | gene rule | PMID
6-phospho-3-hexuloisomerase | D-arabino-6-Phospho-hex-3-ulose <=> D-Fructose 6-phosphate | cytosol | 5.3.1.27 | ECB171_RS10100 or WP_001149592.1 | -
alpha,beta-Dihydroxyethyl-TPP:formaldehyde glycolaldehydetransferase | alpha,beta-Dihydroxyethyl-ThDP + formaldehyde <=> glycerone + proton + Thiamine diphosphate | cytosol | - | WP_000006815.1 | -
D-Xylulose-5-phosphate:formaldehyde glycolaldehydetransferase | formaldehyde + D-xylulose 5-phosphate(2-) <=> glycerone + Glyceraldehyde 3-phosphate | cytosol | - | WP_000006815.1 | -
formaldehyde dehydrogenase | hydroxymethylglutathione + Nicotinamide adenine dinucleotide <=> S-formylglutathionate(1-) + proton + Nicotinamide adenine dinucleotide - reduced | cytosol | 1.1.1, 1.1.1.284 | WP_000842102.1 or ECB171_RS26205 | -
S-(hydroxymethyl)glutathione:NADP+ oxidoreductase | S-(hydroxymethyl)glutathione(1-) + Nicotinamide adenine dinucleotide phosphate <=> S-formylglutathionate(1-) + proton + Nicotinamide adenine dinucleotide phosphate - reduced | cytosol | 1.1.1.284 | WP_000646150.1 or (ECB171_RS26205 or WP_000842102.1) | -

Subsystem: Methane metabolism